A KEGG organism pathway
Organism: Rhodomicrobium vannielii (Prokaryotes > Bacteria > Alphaproteobacteria > Rhodomicrobium) (part 1 of 2)
Derived from the reference map by orthology, which does not show that the pathway is active here.

Reaction sequence 1:
1. Cob(II)yrinate a,c diamide => Adenosyl cobyrinate a,c diamide. 2 ATP + 2 Cob(II)yrinate a,c diamide + [Reduced NADPH---hemoprotein reductase] <=> 2 Triphosphate + 2 Adenosyl cobyrinate a,c diamide + [Oxidized NADPH---hemoprotein reductase] (R12184, EC 2.5.1.17). Catalysed by cob(I)alamin adenosyltransferase: Rvan_3506.
2. Adenosyl cobyrinate a,c diamide => Adenosyl cobyrinate hexaamide. Adenosyl cobyrinate a,c diamide + 4 L-Glutamine + 4 ATP + 4 H2O <=> Adenosyl cobyrinate hexaamide + 4 L-Glutamate + 4 Orthophosphate + 4 ADP (R05225, EC 6.3.5.10). Catalysed by adenosylcobyric acid synthase: Rvan_1530, Rvan_2504.
3. Adenosyl cobyrinate hexaamide => Adenosyl cobinamide. ATP + Adenosyl cobyrinate hexaamide + (R)-1-Aminopropan-2-ol <=> ADP + Orthophosphate + Adenosyl cobinamide (R07302, EC 6.3.1.10). Catalysed by cobalamin biosynthesis protein CobC: Rvan_0016, Rvan_3663; adenosylcobinamide-phosphate synthase: Rvan_3662.
4. Adenosyl cobinamide => Adenosyl cobinamide phosphate. Adenosyl cobinamide + ATP <=> Adenosyl cobinamide phosphate + ADP (R05221, EC 2.7.1.156). Catalysed by adenosylcobinamide kinase / adenosylcobinamide-phosphate guanylyltransferase: Rvan_1117. Alternatively: Adenosyl cobinamide + GTP <=> Adenosyl cobinamide phosphate + GDP (R06558, EC 2.7.1.156). Catalysed by adenosylcobinamide kinase / adenosylcobinamide-phosphate guanylyltransferase: Rvan_1117.
* Alternative to steps 3-4: Adenosyl cobyrinate hexaamide => Adenosyl cobinamide phosphate. Adenosyl cobyrinate hexaamide + D-1-Aminopropan-2-ol O-phosphate + ATP <=> Adenosyl cobinamide phosphate + ADP + Orthophosphate (R06529, EC 6.3.1.10). Catalysed by cobalamin biosynthesis protein CobC: Rvan_0016, Rvan_3663; adenosylcobinamide-phosphate synthase: Rvan_3662.
5. Adenosyl cobinamide phosphate => Adenosine-GDP-cobinamide. Adenosyl cobinamide phosphate + GTP <=> Adenosine-GDP-cobinamide + Diphosphate (R05222, EC 2.7.7.62). Catalysed by adenosylcobinamide kinase / adenosylcobinamide-phosphate guanylyltransferase: Rvan_1117.
6. New starting compound: Dimethylbenzimidazole => N1-(5-Phospho-alpha-D-ribosyl)-5,6-dimethylbenzimidazole. Nicotinate D-ribonucleotide + Dimethylbenzimidazole <=> Nicotinate + N1-(5-Phospho-alpha-D-ribosyl)-5,6-dimethylbenzimidazole + H+ (R04148, EC 2.4.2.21). Catalysed by nicotinate-nucleotide--dimethylbenzimidazole phosphoribosyltransferase: Rvan_2218.
7. N1-(5-Phospho-alpha-D-ribosyl)-5,6-dimethylbenzimidazole => alpha-Ribazole. N1-(5-Phospho-alpha-D-ribosyl)-5,6-dimethylbenzimidazole + H2O <=> alpha-Ribazole + Orthophosphate (R04594, EC 3.1.3.73). Catalysed by alpha-ribazole phosphatase: Rvan_2220.
8. Adenosine-GDP-cobinamide + alpha-Ribazole => Cobamide coenzyme. Cobamide coenzyme + GMP <=> Adenosine-GDP-cobinamide + alpha-Ribazole (R05223, EC 2.7.8.26). Catalysed by adenosylcobinamide-GDP ribazoletransferase: Rvan_2219.

Reaction sequence 2 (genes listed for only part of it):
1. GTP => Formamidopyrimidine nucleoside triphosphate. GTP + H2O <=> Formamidopyrimidine nucleoside triphosphate (R00428, EC 3.5.4.16). Catalysed by GTP cyclohydrolase IA: Rvan_1038.
2. Formamidopyrimidine nucleoside triphosphate => 2,5-Diaminopyrimidine nucleoside triphosphate. Formamidopyrimidine nucleoside triphosphate + H2O <=> 2,5-Diaminopyrimidine nucleoside triphosphate + Formate (R05046, EC 3.5.4.16). Catalysed by GTP cyclohydrolase IA: Rvan_1038.
3. 2,5-Diaminopyrimidine nucleoside triphosphate <=> 2,5-Diamino-6-(5'-triphosphoryl-3',4'-trihydroxy-2'-oxopentyl)-amino-4-oxopyrimidine (R05048, EC 3.5.4.16). Catalysed by GTP cyclohydrolase IA: Rvan_1038.
4. 2,5-Diamino-6-(5'-triphosphoryl-3',4'-trihydroxy-2'-oxopentyl)-amino-4-oxopyrimidine => 7,8-Dihydroneopterin 3'-triphosphate. 7,8-Dihydroneopterin 3'-triphosphate + H2O <=> 2,5-Diamino-6-(5'-triphosphoryl-3',4'-trihydroxy-2'-oxopentyl)-amino-4-oxopyrimidine (R04639, EC 3.5.4.16). Catalysed by GTP cyclohydrolase IA: Rvan_1038.
5. 7,8-Dihydroneopterin 3'-triphosphate => Dihydroneopterin phosphate. Reaction R04638. No gene is listed for this step.
6. Dihydroneopterin phosphate => 7,8-Dihydroneopterin. Reaction R04621. No gene is listed for this step.
* Alternative to steps 5-6: 7,8-Dihydroneopterin 3'-triphosphate => 7,8-Dihydroneopterin. 7,8-Dihydroneopterin 3'-triphosphate + 3 H2O <=> 7,8-Dihydroneopterin + 3 Orthophosphate (R04620, EC 3.1.3.1). Catalysed by alkaline phosphatase: Rvan_1563.
7. 7,8-Dihydroneopterin => 6-(Hydroxymethyl)-7,8-dihydropterin. 7,8-Dihydroneopterin <=> Glycolaldehyde + 6-(Hydroxymethyl)-7,8-dihydropterin (R03504, EC 4.1.2.25). Catalysed by 7,8-dihydroneopterin aldolase/epimerase/oxygenase: Rvan_0227.
8. 6-(Hydroxymethyl)-7,8-dihydropterin => 6-Hydroxymethyl-7,8-dihydropterin diphosphate. ATP + 6-(Hydroxymethyl)-7,8-dihydropterin <=> AMP + 6-Hydroxymethyl-7,8-dihydropterin diphosphate (R03503, EC 2.7.6.3). Catalysed by 2-amino-4-hydroxy-6-hydroxymethyldihydropteridine diphosphokinase: Rvan_2205.
9. From the product of step 7: 6-(Hydroxymethyl)-7,8-dihydropterin => Dihydropteroate. 6-(Hydroxymethyl)-7,8-dihydropterin + 4-Aminobenzoate <=> Dihydropteroate + H2O (R03066, EC 2.5.1.15). Catalysed by dihydropteroate synthase: Rvan_1203.
10. From the product of step 8: 6-Hydroxymethyl-7,8-dihydropterin diphosphate => Dihydropteroate. 6-Hydroxymethyl-7,8-dihydropterin diphosphate + 4-Aminobenzoate <=> Diphosphate + Dihydropteroate (R03067, EC 2.5.1.15). Catalysed by dihydropteroate synthase: Rvan_1203.
11. Dihydropteroate => Dihydrofolate. ATP + Dihydropteroate + L-Glutamate <=> ADP + Orthophosphate + Dihydrofolate (R02237, EC 6.3.2.12, 6.3.2.17). Catalysed by dihydrofolate synthase / folylpolyglutamate synthase: Rvan_0904.
12. Dihydrofolate <=> Tetrahydrofolate. Tetrahydrofolate + NAD+ <=> Dihydrofolate + NADH + H+ (R00936, EC 1.5.1.3). Catalysed by dihydrofolate reductase: Rvan_1009. Alternatively: Tetrahydrofolate + NADP+ <=> Dihydrofolate + NADPH + H+ (R00939, EC 1.5.1.3). Catalysed by dihydrofolate reductase: Rvan_1009.

Reaction sequence 3:
1. UMP <=> UDP. ATP + UMP <=> ADP + UDP (R00158, EC 2.7.4.22). Catalysed by uridylate kinase: Rvan_1997.
2. UDP <=> UTP. ATP + UDP <=> ADP + UTP (R00156, EC 2.7.4.6). Catalysed by nucleoside-diphosphate kinase: Rvan_0853.
3. UTP => CTP. ATP + UTP + Ammonia <=> ADP + Orthophosphate + CTP (R00571, EC 6.3.4.2). Catalysed by CTP synthase: Rvan_0361. Alternatively: ATP + UTP + L-Glutamine + H2O <=> ADP + Orthophosphate + CTP + L-Glutamate (R00573, EC 6.3.4.2). Catalysed by CTP synthase: Rvan_0361.
4. CTP <=> CDP. ATP + CDP <=> ADP + CTP (R00570, EC 2.7.4.6). Catalysed by nucleoside-diphosphate kinase: Rvan_0853.

Reaction sequence 4:
1. L-Aspartate => Iminoaspartate. L-Aspartate + Oxygen <=> Iminoaspartate + Hydrogen peroxide (R00481, EC 1.4.3.16). Catalysed by L-aspartate oxidase: Rvan_0262.
2. Iminoaspartate => Quinolinate. Quinolinate + 2 H2O + Orthophosphate <=> Iminoaspartate + Glycerone phosphate (R04292, EC 2.5.1.72). Catalysed by quinolinate synthase: Rvan_0261.
3. Quinolinate => Nicotinate D-ribonucleotide. Nicotinate D-ribonucleotide + Diphosphate + CO2 <=> Quinolinate + 5-Phospho-alpha-D-ribose 1-diphosphate (R03348, EC 2.4.2.19). Catalysed by nicotinate-nucleotide pyrophosphorylase (carboxylating): Rvan_0617.
4. Nicotinate D-ribonucleotide => Deamino-NAD+. ATP + Nicotinate D-ribonucleotide <=> Diphosphate + Deamino-NAD+ (R03005, EC 2.7.7.18). Catalysed by nicotinate-nucleotide adenylyltransferase: Rvan_0237.
5. Deamino-NAD+ => NAD+. ATP + Deamino-NAD+ + Ammonia <=> AMP + Diphosphate + NAD+ (R00189, EC 6.3.1.5). Catalysed by NAD+ synthase: Rvan_2752.

Reaction sequence 5:
1. Pantothenate => D-4'-Phosphopantothenate. ATP + Pantothenate <=> ADP + D-4'-Phosphopantothenate (R03018, EC 2.7.1.33). Catalysed by type I pantothenate kinase: Rvan_2675.
2. D-4'-Phosphopantothenate => (R)-4'-Phosphopantothenoyl-L-cysteine. CTP + D-4'-Phosphopantothenate + L-Cysteine <=> CMP + Diphosphate + (R)-4'-Phosphopantothenoyl-L-cysteine (R04231, EC 6.3.2.5). Catalysed by phosphopantothenoylcysteine decarboxylase / phosphopantothenate---cysteine ligase: Rvan_2287.
3. (R)-4'-Phosphopantothenoyl-L-cysteine => Pantetheine 4'-phosphate. (R)-4'-Phosphopantothenoyl-L-cysteine <=> Pantetheine 4'-phosphate + CO2 (R03269, EC 4.1.1.36). Catalysed by phosphopantothenoylcysteine decarboxylase / phosphopantothenate---cysteine ligase: Rvan_2287.
4. Pantetheine 4'-phosphate => Dephospho-CoA. ATP + Pantetheine 4'-phosphate <=> Diphosphate + Dephospho-CoA (R03035, EC 2.7.7.3). Catalysed by pantetheine-phosphate adenylyltransferase: Rvan_3343.
5. Dephospho-CoA => CoA. ATP + Dephospho-CoA <=> ADP + CoA (R00130, EC 2.7.1.24). Catalysed by dephospho-CoA kinase: Rvan_2688.

Reaction sequence 6:
1. Pimeloyl-[acyl-carrier protein] => 8-Amino-7-oxononanoate. Pimeloyl-[acyl-carrier protein] + L-Alanine <=> 8-Amino-7-oxononanoate + Acyl-carrier protein + CO2 (R10124, EC 2.3.1.47). Catalysed by 8-amino-7-oxononanoate synthase: Rvan_3461.
2. New starting compound: Pimeloyl-CoA => 8-Amino-7-oxononanoate. Pimeloyl-CoA + L-Alanine <=> 8-Amino-7-oxononanoate + CoA + CO2 (R03210, EC 2.3.1.47). Catalysed by 8-amino-7-oxononanoate synthase: Rvan_3461.
3. 8-Amino-7-oxononanoate => 7,8-Diaminononanoate. S-Adenosyl-L-methionine + 8-Amino-7-oxononanoate <=> S-Adenosyl-4-methylthio-2-oxobutanoate + 7,8-Diaminononanoate (R03231, EC 2.6.1.62). Catalysed by adenosylmethionine---8-amino-7-oxononanoate aminotransferase: Rvan_2867.
4. 7,8-Diaminononanoate => Dethiobiotin. ATP + 7,8-Diaminononanoate + CO2 <=> ADP + Orthophosphate + Dethiobiotin (R03182, EC 6.3.3.3). Catalysed by dethiobiotin synthetase: Rvan_1118.
5. Dethiobiotin => Biotin. Dethiobiotin + Sulfur donor + 2 S-Adenosyl-L-methionine + 2 e- + 2 H+ <=> Biotin + 2 L-Methionine + 2 5'-Deoxyadenosine (R01078, EC 2.8.1.6). Catalysed by biotin synthase: Rvan_3462.

Reaction sequence 7:
1. GTP => (8S)-3',8-Cyclo-7,8-dihydroguanosine 5'-triphosphate. GTP + S-Adenosyl-L-methionine + Reduced acceptor <=> (8S)-3',8-Cyclo-7,8-dihydroguanosine 5'-triphosphate + 5'-Deoxyadenosine + L-Methionine + Acceptor (R09394, EC 4.1.99.22). Catalysed by GTP 3',8-cyclase: Rvan_3665.
2. (8S)-3',8-Cyclo-7,8-dihydroguanosine 5'-triphosphate => Precursor Z. (8S)-3',8-Cyclo-7,8-dihydroguanosine 5'-triphosphate + H2O <=> Precursor Z + Diphosphate (R11372, EC 4.6.1.17). Catalysed by cyclic pyranopterin monophosphate synthase: Rvan_0372.
3. Precursor Z => Molybdopterin. Precursor Z + 2 Thiocarboxy-[sulfur-carrier protein] <=> Molybdopterin + 2 Sulfur-carrier protein (R09395, EC 2.8.1.12). Catalysed by molybdopterin synthase catalytic subunit: Rvan_0751.
4. Molybdopterin => Adenylated molybdopterin. ATP + Molybdopterin <=> Diphosphate + Adenylated molybdopterin (R09726, EC 2.7.7.75). Catalysed by molybdopterin adenylyltransferase: Rvan_0750.
5. Adenylated molybdopterin => Molybdoenzyme molybdenum cofactor. Adenylated molybdopterin + Molybdate <=> Molybdoenzyme molybdenum cofactor + AMP + H2O (R09735, EC 2.10.1.1). Catalysed by molybdopterin molybdotransferase: Rvan_0183.

Reaction sequence 8:
1. IMP => N6-(1,2-Dicarboxyethyl)-AMP. GTP + IMP + L-Aspartate <=> GDP + Orthophosphate + N6-(1,2-Dicarboxyethyl)-AMP (R01135, EC 6.3.4.4). Catalysed by adenylosuccinate synthase: Rvan_0101.
2. N6-(1,2-Dicarboxyethyl)-AMP => AMP. N6-(1,2-Dicarboxyethyl)-AMP <=> Fumarate + AMP (R01083, EC 4.3.2.2). Catalysed by adenylosuccinate lyase: Rvan_0809.
3. AMP => ADP. ATP + AMP <=> 2 ADP (R00127, EC 2.7.4.3). Catalysed by adenylate kinase: Rvan_3001.
4. ADP => ATP. ATP + NDP <=> ADP + Nucleoside triphosphate (R00331, EC 2.7.4.6). Catalysed by nucleoside-diphosphate kinase: Rvan_0853.

Reaction sequence 9:
1. Octanoyl-[acp] => [Lipoyl-carrier protein E2]-N6-octanoyl-L-lysine. Octanoyl-[acp] + Lipoyl-carrier protein E2 <=> [Lipoyl-carrier protein E2]-N6-octanoyl-L-lysine + Acyl-carrier protein (R12427, EC 2.3.1.181). Catalysed by lipoyl(octanoyl) transferase: Rvan_1343.
2. [Lipoyl-carrier protein E2]-N6-octanoyl-L-lysine => Enzyme N6-(dihydrolipoyl)lysine. [Lipoyl-carrier protein E2]-N6-octanoyl-L-lysine + [Fe-S] cluster scaffold protein carrying a [4Fe-4S]2+ cluster + 2 S-Adenosyl-L-methionine + 2 Reduced [2Fe-2S] ferredoxin + 8 H+ <=> Enzyme N6-(dihydrolipoyl)lysine + [Fe-S] cluster scaffold protein + 2 Hydrogen sulfide + 4 Fe2+ + 2 L-Methionine + 2 5'-Deoxyadenosine + 2 Oxidized [2Fe-2S] ferredoxin (R12423, EC 2.8.1.8). Catalysed by lipoyl synthase: Rvan_1323.
3. From the substrate of step 1: Octanoyl-[acp] => [Glycine cleavage system H]-N6-octanoyl-L-lysine. Octanoyl-[acp] + Glycine cleavage system H <=> [Glycine cleavage system H]-N6-octanoyl-L-lysine + Acyl-carrier protein (R12428, EC 2.3.1.181). Catalysed by lipoyl(octanoyl) transferase: Rvan_1343.
4. [Glycine cleavage system H]-N6-octanoyl-L-lysine => Dihydrolipoylprotein. [Glycine cleavage system H]-N6-octanoyl-L-lysine + [Fe-S] cluster scaffold protein carrying a [4Fe-4S]2+ cluster + 2 S-Adenosyl-L-methionine + 2 Reduced [2Fe-2S] ferredoxin + 8 H+ <=> Dihydrolipoylprotein + [Fe-S] cluster scaffold protein + 2 Hydrogen sulfide + 4 Fe2+ + 2 L-Methionine + 2 5'-Deoxyadenosine + 2 Oxidized [2Fe-2S] ferredoxin (R12424, EC 2.8.1.8). Catalysed by lipoyl synthase: Rvan_1323.

Reaction sequence 10:
1. L-Glutamate => gamma-L-Glutamyl-L-cysteine. ATP + L-Glutamate + L-Cysteine <=> ADP + Orthophosphate + gamma-L-Glutamyl-L-cysteine (R00894, EC 6.3.2.2). Catalysed by glutamate---cysteine ligase: Rvan_1731.
2. gamma-L-Glutamyl-L-cysteine => Glutathione. ATP + gamma-L-Glutamyl-L-cysteine + Glycine <=> ADP + Orthophosphate + Glutathione (R00497, EC 6.3.2.3). Catalysed by glutathione synthase: Rvan_1634.

Reaction sequence 11 (genes listed for only part of it):
1. Uroporphyrinogen III => Precorrin 2. 2 S-Adenosyl-L-methionine + Uroporphyrinogen III <=> 2 S-Adenosyl-L-homocysteine + Precorrin 2 (R03194, EC 2.1.1.107). Catalysed by uroporphyrin-III C-methyltransferase / precorrin-2 dehydrogenase / sirohydrochlorin ferrochelatase: Rvan_0603, Rvan_3391.
2. Precorrin 2 => Sirohydrochlorin. Precorrin 2 + NAD+ <=> Sirohydrochlorin + NADH + H+ (R03947, EC 1.3.1.76). Catalysed by uroporphyrin-III C-methyltransferase / precorrin-2 dehydrogenase / sirohydrochlorin ferrochelatase: Rvan_0603, Rvan_3391.
3. Sirohydrochlorin => Cobalt-sirohydrochlorin. Reaction R05807. No gene is listed for this step.
4. Cobalt-sirohydrochlorin => Cobalt-factor III. Cobalt-sirohydrochlorin + S-Adenosyl-L-methionine <=> Cobalt-factor III + S-Adenosyl-L-homocysteine (R05808, EC 2.1.1.151). Catalysed by precorrin-2/cobalt-factor-2 C20-methyltransferase: Rvan_3660.
5. Cobalt-factor III => Cobalt-precorrin 4. S-Adenosyl-L-methionine + Cobalt-factor III + Reduced acceptor <=> S-Adenosyl-L-homocysteine + Cobalt-precorrin 4 + Acceptor (R11580, EC 2.1.1.272). Catalysed by precorrin-3B C17-methyltransferase / cobalt-factor III methyltransferase: Rvan_3659.
6. Cobalt-precorrin 4 => Cobalt-precorrin 5A. Cobalt-precorrin 4 + S-Adenosyl-L-methionine <=> Cobalt-precorrin 5A + S-Adenosyl-L-homocysteine (R05810, EC 2.1.1.271). Catalysed by precorrin-4/cobalt-precorrin-4 C11-methyltransferase: Rvan_3655.
7. Cobalt-precorrin 5A => Cobalt-precorrin 5B. Cobalt-precorrin 5A + H2O <=> Cobalt-precorrin 5B + Acetaldehyde (R07772, EC 3.7.1.12). Catalysed by cobalt-precorrin 5A hydrolase: Rvan_3656.
8. Cobalt-precorrin 5B => Cobalt-precorrin 6. Reaction R07773. No gene is listed for this step.
9. Cobalt-precorrin 6 => Cobalt-dihydro-precorrin 6. Cobalt-precorrin 6 + NADH + H+ <=> Cobalt-dihydro-precorrin 6 + NAD+ (R05812, EC 1.3.1.106). Catalysed by precorrin-6A/cobalt-precorrin-6A reductase: Rvan_3658.
10. Cobalt-dihydro-precorrin 6 => Cobalt-precorrin 7. Cobalt-dihydro-precorrin 6 + S-Adenosyl-L-methionine <=> Cobalt-precorrin 7 + S-Adenosyl-L-homocysteine + CO2 (R07774, EC 2.1.1.196). Catalysed by precorrin-6B C5,15-methyltransferase / cobalt-precorrin-6B C5,C15-methyltransferase: Rvan_3657.
11. Cobalt-precorrin 7 => Cobalt-precorrin 8. Cobalt-precorrin 7 + S-Adenosyl-L-methionine <=> Cobalt-precorrin 8 + S-Adenosyl-L-homocysteine (R07775, EC 2.1.1.289). Catalysed by precorrin-6B C5,15-methyltransferase / cobalt-precorrin-6B C5,C15-methyltransferase: Rvan_3657.
12. Cobalt-precorrin 8 <=> Cobyrinate (R05814, EC 5.4.99.60). Catalysed by precorrin-8X/cobalt-precorrin-8 methylmutase: Rvan_3661.
13. Cobyrinate => Cob(II)yrinate a,c diamide. Cobyrinate + 2 L-Glutamine + 2 ATP + 2 H2O <=> Cob(II)yrinate a,c diamide + 2 L-Glutamate + 2 ADP + 2 Orthophosphate (R05815, EC 6.3.5.11). Catalysed by cobyrinic acid a,c-diamide synthase: Rvan_0588, Rvan_3654.

Reaction sequence 12 (genes listed for only part of it):
1. L-Glutamate => L-Glutamyl-tRNA(Glu). tRNA(Glu) + L-Glutamate + ATP <=> L-Glutamyl-tRNA(Glu) + Diphosphate + AMP (R05578, EC 6.1.1.17). Catalysed by glutamyl-tRNA synthetase: Rvan_2751, Rvan_3227.
2. L-Glutamyl-tRNA(Glu) => (S)-4-Amino-5-oxopentanoate. Reaction R04109. No gene is listed for this step.
3. (S)-4-Amino-5-oxopentanoate => 5-Aminolevulinate. 5-Aminolevulinate <=> (S)-4-Amino-5-oxopentanoate (R02272, EC 5.4.3.8). Catalysed by glutamate-1-semialdehyde 2,1-aminomutase: Rvan_0826.
4. 5-Aminolevulinate => Porphobilinogen. 2 5-Aminolevulinate <=> Porphobilinogen + 2 H2O (R00036, EC 4.2.1.24). Catalysed by porphobilinogen synthase: Rvan_0866.
5. Porphobilinogen => Hydroxymethylbilane. 4 Porphobilinogen + H2O <=> Hydroxymethylbilane + 4 Ammonia (R00084, EC 2.5.1.61). Catalysed by hydroxymethylbilane synthase: Rvan_2213.
6. Hydroxymethylbilane => Uroporphyrinogen III. Hydroxymethylbilane <=> Uroporphyrinogen III + H2O (R03165, EC 4.2.1.75). Catalysed by uroporphyrinogen-III synthase: Rvan_2212.
7. Uroporphyrinogen III => Coproporphyrinogen III. Uroporphyrinogen III <=> Coproporphyrinogen III + 4 CO2 (R03197, EC 4.1.1.37). Catalysed by uroporphyrinogen decarboxylase: Rvan_2692.
8. Coproporphyrinogen III => Protoporphyrinogen IX. Coproporphyrinogen III + Oxygen <=> Protoporphyrinogen IX + 2 CO2 + 2 H2O (R03220, EC 1.3.3.3). Catalysed by coproporphyrinogen III oxidase: Rvan_1297. Alternatively: Coproporphyrinogen III + 2 S-Adenosyl-L-methionine <=> Protoporphyrinogen IX + 2 CO2 + 2 L-Methionine + 2 5'-Deoxyadenosine (R06895, EC 1.3.98.3). Catalysed by oxygen-independent coproporphyrinogen III oxidase: Rvan_0728.
9. Protoporphyrinogen IX => Protoporphyrin. Protoporphyrinogen IX + 3 Acceptor <=> Protoporphyrin + 3 Reduced acceptor (R12605, EC 1.3.99.-). Catalysed by protoporphyrinogen IX oxidase: Rvan_2693.
10. Protoporphyrin => Heme. Protoporphyrin + Fe2+ <=> Heme + 2 H+ (R00310, EC 4.98.1.1). Catalysed by protoporphyrin/coproporphyrin ferrochelatase: Rvan_1692.

Reaction sequence 13 (genes listed for only part of it):
1. Uroporphyrinogen III => Precorrin 2. Reaction R03194 (Rvan_0603, Rvan_3391), as in step 1 of reaction sequence 11.
2. Precorrin 2 => Precorrin 3A. S-Adenosyl-L-methionine + Precorrin 2 <=> S-Adenosyl-L-homocysteine + Precorrin 3A + H+ (R03948, EC 2.1.1.130). Catalysed by precorrin-2/cobalt-factor-2 C20-methyltransferase: Rvan_3660.
3. Precorrin 3A => Precorrin 3B. Reaction R05217. No gene is listed for this step.
4. Precorrin 3B => Precorrin 4. S-Adenosyl-L-methionine + Precorrin 3B <=> S-Adenosyl-L-homocysteine + Precorrin 4 (R05180, EC 2.1.1.131). Catalysed by precorrin-3B C17-methyltransferase / cobalt-factor III methyltransferase: Rvan_3659.
5. Precorrin 4 => Precorrin 5. S-Adenosyl-L-methionine + Precorrin 4 <=> S-Adenosyl-L-homocysteine + Precorrin 5 (R05181, EC 2.1.1.133). Catalysed by precorrin-4/cobalt-precorrin-4 C11-methyltransferase: Rvan_3655.
6. Precorrin 5 => Precorrin 6X. Precorrin 6X + Acetate + S-Adenosyl-L-homocysteine <=> Precorrin 5 + S-Adenosyl-L-methionine + H2O (R05219, EC 2.1.1.152). Catalysed by precorrin-6A synthase: Rvan_2495.
7. Precorrin 6X => Precorrin 6Y. Precorrin 6Y + NADP+ <=> Precorrin 6X + NADPH + H+ (R05150, EC 1.3.1.54). Catalysed by precorrin-6A/cobalt-precorrin-6A reductase: Rvan_3658.
8. Precorrin 6Y => Precorrin 8X. 2 S-Adenosyl-L-methionine + Precorrin 6Y <=> 2 S-Adenosyl-L-homocysteine + Precorrin 8X + CO2 (R05149, EC 2.1.1.132). Catalysed by precorrin-6B C5,15-methyltransferase / cobalt-precorrin-6B C5,C15-methyltransferase: Rvan_3657.
9. Precorrin 8X <=> Hydrogenobyrinate (R05177, EC 5.4.99.61). Catalysed by precorrin-8X/cobalt-precorrin-8 methylmutase: Rvan_3661.
10. Hydrogenobyrinate => Hydrogenobyrinate a,c diamide. Hydrogenobyrinate + 2 L-Glutamine + 2 ATP + 2 H2O <=> Hydrogenobyrinate a,c diamide + 2 Orthophosphate + 2 L-Glutamate + 2 ADP (R05224, EC 6.3.5.9). Catalysed by cobyrinic acid a,c-diamide synthase: Rvan_0588, Rvan_3654.
11. Hydrogenobyrinate a,c diamide => Cob(II)yrinate a,c diamide. Hydrogenobyrinate a,c diamide + Cobalt ion + ATP + H2O <=> Cob(II)yrinate a,c diamide + Orthophosphate + ADP + H+ (R05227, EC 6.6.1.2). Catalysed by cobaltochelatase CobN: Rvan_1533; cobaltochelatase CobS: Rvan_0300; cobaltochelatase CobT: Rvan_0299.

Reaction sequence 14:
1. Malonyl-[acyl-carrier protein] => Malonyl-[acp] methyl ester. S-Adenosyl-L-methionine + Malonyl-[acyl-carrier protein] <=> S-Adenosyl-L-homocysteine + Malonyl-[acp] methyl ester (R09543, EC 2.1.1.197). Catalysed by malonyl-CoA O-methyltransferase: Rvan_1610.

Name of this pathway: Biosynthesis of cofactors - Rhodomicrobium vannielii
KEGG pathway rva01240
Class: Pathway map
